One subsystem of 2702.170 (emmamglass/Gardnerella_Pangenome), a genome-scale metabolic model of Gardnerella vaginalis: 3 reactions and 1 gene.
The model file names no subsystems; reactions are grouped by the subsystem or pathway that their identifiers have in BiGG, VMH, KEGG or MetaCyc, so a group may be only a fragment of its pathway.
The model names genes by KEGG entries, such as gvg:HMPREF0421_20796. These are probably homologs, not this organism's own genes.

- Inositol 1-phosphate + H2O -> L-Inositol + Phosphate in the cytosol. 1D-myo-Inositol 1-phosphate phosphohydrolase (EC 3.1.3.25), encoded by gvg:HMPREF0421_20796.
- L-Inositol + CDP-diacylglycerol <-> 1-Phosphatidyl-myo-inositol + CMP + H+ in the cytosol. CDPdiacylglycerol:myo-inositol 3-phosphatidyltransferase (EC 2.7.8.11), no gene assigned.
- Inositol 4-phosphate + H2O -> Phosphate + L-Inositol in the cytosol. 1D-myo-Inositol 4-phosphate phosphohydrolase (EC 3.1.3.25), encoded by gvg:HMPREF0421_20796.

Subsystem: Inositol phosphate metabolism